One subsystem of Gut microbiome atlas model msp_0003, a genome-scale metabolic model of Bacteroides cellulosilyticus (metagenomic species pangenome msp_0003): 3 reactions.
The model file names no subsystems; reactions are grouped by the subsystem or pathway that their identifiers have in BiGG, VMH, KEGG or MetaCyc, so a group may be only a fragment of its pathway.

- 2 Putrescine ⇌ NH3 + Homospermidine in the cytosol. Putrescine:putrescine 4-aminobutyltransferase (ammonia-forming) (EC 2.5.1.44), no gene assigned.
- NADPH + H+ + Tropinone → NADP + Tropine in the cytosol. pseudotropine:NADP+ 3-oxidoreductase (EC 1.1.1.206, 1.1.1.236), no gene assigned.
- PLCT + (E)-Cinnamoyl-CoA ⇌ (E)-Cinnamate + (R)-Phenyllactyl-CoA in the cytosol. (E)-cinnamoyl-CoA:(R)-phenyllactate CoA-transferase (EC 2.8.3.17), no gene assigned.

Subsystem: Tropane, piperidine and pyridine alkaloid biosynthesis